# Degradation of aromatic compounds - Ammonifex degensii
KEGG pathway adg01220
Organism: Ammonifex degensii (Prokaryotes > Bacteria > Clostridia > Ammonifex)
Derived from the reference map by orthology, which does not show that the pathway is active here.
Class: Pathway map

Microorganisms are known to be capable of degrading diverse chemical substances including man-made chemicals in the environment that are mostly aromatic compounds. This diagram illustrates combination patterns of reaction modules for biodegradation of aromatic compounds, consisting of three main types of ring dihydroxylation modules, followed by meta- or ortho-cleavage modules, together with an optional preprocessing module for converting methyl group to carboxyl group on the aromatic ring.

Reactions:
- Phenol => 4-Hydroxybenzoate. 4-Hydroxybenzoate <=> Phenol + CO2 (R01238, EC 4.1.1.61). Catalysed by flavin prenyltransferase: Adeg_0139.
- 1-Hydroxymethylnaphthalene => 1-Naphthaldehyde. 1-Hydroxymethylnaphthalene + NAD+ <=> 1-Naphthaldehyde + NADH + H+ (R06917, EC 1.1.1.1). Catalysed by alcohol dehydrogenase, propanol-preferring: Adeg_1192.
- (2-Naphthyl)methanol => 2-Naphthaldehyde. (2-Naphthyl)methanol + NAD+ <=> 2-Naphthaldehyde + NADH + H+ (R06927, EC 1.1.1.1). Catalysed by alcohol dehydrogenase, propanol-preferring: Adeg_1192.
